Nocardioides sp. T5 (Dengtongchu/Genome-metabolic-model): Carbohydrate Metabolism
Organism: Nocardioides sp. T5
3 reactions and 1 gene.
The model file names no subsystems; reactions are grouped by the subsystem or pathway that their identifiers have in BiGG, VMH, KEGG or MetaCyc, so a group may be only a fragment of its pathway.

- H2O + Lactose-6-phosphate <-> D-Galactose 6-phosphate + Beta-D-Glucose in the cytosol. 6-phospho-beta-galactosidase, no gene assigned.
- ATP + Beta-D-Glucose -> ADP + Beta D glucose 6 phosphate + H+ in the cytosol. ATP D-glucose 6-phosphotransferase, encoded by XPB93154_1.
- ATP + D-Glucose -> ADP + D-Glucose 6-phosphate + H+ in the cytosol. Hexokinase (D-glucose:ATP), encoded by XPB93154_1.